Rectum.out.p_ctg.gfa.seq.fa.len.linear.fa.bin.1271 (ParkinsonLab/ChickenGIT_modeling): long-chain fatty acid activation
Organism: an organism or community that the file does not name
33 reactions.

1. Butanoate:CoA ligase (AMP-forming) (rxn00873_c0), EC 6.2.1.3
   ATP + CoA + Butyrate -> PPi + H+ + AMP + Butyryl-CoA  (cytosol)

2. Palmitate:CoA ligase (AMP-forming) (rxn00947_c0), EC 6.2.1.3
   ATP + CoA + Palmitate -> PPi + H+ + AMP + Palmitoyl-CoA  (cytosol)

3. FACOAL140(ISO) (rxn05247_c0), EC 6.2.1.3
   ATP + CoA + fa1 -> PPi + AMP + fa1coa  (cytosol)

4. FACOAL150(anteiso) (rxn05248_c0), EC 6.2.1.3
   ATP + CoA + fa4 -> PPi + AMP + fa4coa  (cytosol)

5. FACOAL150(ISO) (rxn05249_c0), EC 6.2.1.3
   ATP + CoA + fa3 -> PPi + AMP + fa3coa  (cytosol)

6. FACOAL160(ISO) (rxn05250_c0), EC 6.2.1.3
   ATP + CoA + fa6 -> PPi + AMP + fa6coa  (cytosol)

7. FACOAL170(anteiso) (rxn05251_c0), EC 6.2.1.3
   ATP + CoA + fa12 -> PPi + AMP + fa12coa  (cytosol)

8. FACOAL170(ISO) (rxn05252_c0), EC 6.2.1.3
   ATP + CoA + fa11 -> PPi + AMP + fa11coa  (cytosol)

9. acyl-coenzyme A ligase (rxn05736_c0), EC 6.2.1.3
   ATP + CoA + Myristic acid -> PPi + H+ + AMP + Myristoyl-CoA  (cytosol)

10. fatty-acid-CoA ligase (decanoate transport via vectoral Co-A coupling) (rxn08448_c0), EC 6.2.1.3
   ATP [cytosol] + CoA [cytosol] + H+ [extracellular space] + Decanoate [extracellular space] -> PPi [cytosol] + 2 H+ [cytosol] + AMP [cytosol] + Decanoyl-CoA [cytosol]

11. fatty-acid-CoA ligase (dodecanoate transport via vectoral Co-A coupling) (rxn08449_c0), EC 6.2.1.3
   ATP [cytosol] + CoA [cytosol] + H+ [extracellular space] + ddca [extracellular space] -> PPi [cytosol] + 2 H+ [cytosol] + AMP [cytosol] + Lauroyl-CoA [cytosol]

12. fatty-acid-CoA ligase (tetradecanoate transport via vectoral Co-A coupling) (rxn08450_c0), EC 6.2.1.3
   ATP [cytosol] + CoA [cytosol] + H+ [extracellular space] + Myristic acid [extracellular space] -> PPi [cytosol] + 2 H+ [cytosol] + AMP [cytosol] + Myristoyl-CoA [cytosol]

13. fatty-acid-CoA ligase (tetradecenoate transport via vectoral Co-A coupling) (rxn08451_c0), EC 6.2.1.3
   ATP [cytosol] + CoA [cytosol] + H+ [extracellular space] + tetradecenoate [extracellular space] -> PPi [cytosol] + H+ [cytosol] + AMP [cytosol] + Tetradecenoyl-CoA [cytosol]

14. fatty-acid-CoA ligase (hexadecanoate transport via vectoral Co-A coupling) (rxn08452_c0), EC 6.2.1.3
   ATP [cytosol] + CoA [cytosol] + H+ [extracellular space] + Palmitate [extracellular space] -> PPi [cytosol] + 2 H+ [cytosol] + AMP [cytosol] + Palmitoyl-CoA [cytosol]

15. fatty-acid-CoA ligase (hexadecenoate transport via vectoral Co-A coupling) (rxn08453_c0), EC 6.2.1.3
   ATP [cytosol] + CoA [cytosol] + H+ [extracellular space] + hexadecenoate [extracellular space] -> PPi [cytosol] + H+ [cytosol] + AMP [cytosol] + Hexadecenoyl-CoA [cytosol]

16. fatty-acid-CoA ligase (octadecanoate transport via vectoral Co-A coupling) (rxn08454_c0), EC 6.2.1.3
   ATP [cytosol] + CoA [cytosol] + H+ [extracellular space] + ocdca [extracellular space] -> PPi [cytosol] + 2 H+ [cytosol] + AMP [cytosol] + strcoa [cytosol]

17. fatty-acid-CoA ligase (octadecenoate transport via vectoral Co-A coupling) (rxn08455_c0), EC 6.2.1.3
   ATP [cytosol] + CoA [cytosol] + H+ [extracellular space] + octadecenoate [extracellular space] -> PPi [cytosol] + H+ [cytosol] + AMP [cytosol] + Octadecenoyl-CoA [cytosol]

18. fatty-acid-CoA ligase (hexanoate transport via vectoral Co-A coupling) (rxn08456_c0), EC 6.2.1.3
   ATP [cytosol] + CoA [cytosol] + H+ [extracellular space] + Hexanoate [extracellular space] -> PPi [cytosol] + 2 H+ [cytosol] + AMP [cytosol] + Hexanoyl-CoA [cytosol]

19. fatty-acid-CoA ligase (octanoate transport via vectoral Co-A coupling) (rxn08457_c0), EC 6.2.1.3
   ATP [cytosol] + CoA [cytosol] + H+ [extracellular space] + octanoate [extracellular space] -> PPi [cytosol] + 2 H+ [cytosol] + AMP [cytosol] + Octanoyl-CoA [cytosol]

20. octanoyl-CoA ligase (rxn09444_c0), EC 6.2.1.3
   ATP + CoA + octanoate -> PPi + H+ + AMP + Octanoyl-CoA  (cytosol)

21. fatty-acid--CoA ligase (octadecynoate) (rxn09447_c0), EC 6.2.1.3
   ATP + CoA + octadecynoate -> PPi + AMP + Octadecynoyl-CoA  (cytosol)

22. acyl-coenzyme A ligase (rxn09449_c0), EC 6.2.1.3
   ATP + CoA + ocdca -> PPi + H+ + AMP + strcoa  (cytosol)

23. acyl-coenzyme A ligase (rxn09452_c0), EC 6.2.1.3
   ATP + CoA + ddca -> PPi + H+ + AMP + Lauroyl-CoA  (cytosol)

24. fatty-acid--CoA ligase (decanoate), peroxisomal (rxn09453_c0), EC 6.2.1.3
   ATP + CoA + Decanoate -> PPi + H+ + AMP + Decanoyl-CoA  (cytosol)

25. fatty-acid--CoA ligase (Iso-C16:1) (rxn10019_c0), EC 6.2.1.3
   ATP + CoA + Fatty acid (Iso-C16:1) <-> PPi + H+ + AMP + Iso-C16:1 CoA  (cytosol)

26. fatty-acid--CoA ligase (anteiso-C17:1) (rxn10020_c0), EC 6.2.1.3
   ATP + CoA + Fatty acid (Anteiso-C17:1) <-> PPi + H+ + AMP + Anteiso-C17:1 CoA  (cytosol)

27. fatty-acid--CoA ligase (Iso-C17:1) (rxn10021_c0), EC 6.2.1.3
   ATP + CoA + Fatty acid (Iso-C17:1) <-> PPi + H+ + AMP + Iso-C17:1 CoA  (cytosol)

28. fatty-acid--CoA ligase (Iso-C14:0) (rxn10404_c0), EC 6.2.1.3
   ATP + CoA + fa1 -> PPi + AMP + Iso-C14:0 CoA  (cytosol)

29. fatty-acid--CoA ligase (anteiso-C15:0) (rxn10405_c0), EC 6.2.1.3
   ATP + CoA + fa4 -> PPi + AMP + Anteiso-C15:0 CoA  (cytosol)

30. fatty-acid--CoA ligase (Iso-C15:0) (rxn10406_c0), EC 6.2.1.3
   ATP + CoA + fa3 -> PPi + AMP + Iso-C15:0 CoA  (cytosol)

31. fatty-acid--CoA ligase (Iso-C16:0) (rxn10407_c0), EC 6.2.1.3
   ATP + CoA + fa6 -> PPi + AMP + Iso-C16:0 CoA  (cytosol)

32. fatty-acid--CoA ligase (Iso-C17:0) (rxn10409_c0), EC 6.2.1.3
   ATP + CoA + fa11 -> PPi + AMP + Iso-C17:0 CoA  (cytosol)

33. acyl coa transferase (c18:1(c9)) (rxn12282_c0), EC 6.2.1.3
   ATP + CoA + Oleate -> PPi + H+ + AMP + cis-octadec-9-enoyl-coa  (cytosol)